Fructose and mannose metabolism in Cellulomonas fimi ATCC 484
Subsystem of KBase model GCF_000212695.1, a genome-scale metabolic model of Cellulomonas fimi ATCC 484. It holds 6 reactions and 11 genes.
The model file names no subsystems; reactions are grouped by the subsystem or pathway that their identifiers have in BiGG, VMH, KEGG or MetaCyc, so a group may be only a fragment of its pathway.

1. ATP:D-fructose-1-phosphate 6-phosphotransferase (rxn01492_c0), EC 2.7.1.56
   ATP + D-fructose-1-phosphate <=> ADP + H+ + D-fructose-1,6-bisphosphate  (cytosol)
   Genes: CELF_RS15960 and CELF_RS05430
   KEGG R02071

2. ATP:L-rhamnulose 1-phosphotransferase (rxn02161_c0), EC 2.7.1.5
   ATP + L-Rhamnulose <=> ADP + H+ + L-Rhamnulose 1-phosphate  (cytosol)
   Genes: CELF_RS15190 and CELF_RS16690
   KEGG R03014

3. L-Rhamnulose-1-phosphate lactaldehyde-lyase (rxn01621_c0), EC 4.1.2.19
   L-Rhamnulose 1-phosphate <=> Glycerone-phosphate + L-Lactaldehyde  (cytosol)
   Genes: (CELF_RS15080 and CELF_RS16695) or CELF_RS15195
   KEGG R02263

4. D-Fructose 1-phosphate D-glyceraldehyde-3-phosphate-lyase (rxn01870_c0), EC 4.1.2.13
   D-fructose-1-phosphate <=> Glycerone-phosphate + D-Glyceraldehyde  (cytosol)
   Genes: CELF_RS16365
   KEGG R02568

5. D-Mannose 6-phosphate 1,6-phosphomutase (rxn01329_c0), EC 5.4.2.8
   D-mannose-6-phosphate <=> D-Mannose1-phosphate  (cytosol)
   Genes: CELF_RS12545 and CELF_RS05545
   KEGG R01818

6. GDP:D-mannose-1-phosphate guanylyltransferase (rxn00640_c0), EC 2.7.7.22
   GDP + D-Mannose1-phosphate <=> Phosphate + GDP-mannose  (cytosol)
   Genes: CELF_RS14465
   KEGG R00883

Genes: CELF_RS15960, CELF_RS05430, CELF_RS15190, CELF_RS16690, CELF_RS16365, CELF_RS14465, CELF_RS15080, CELF_RS16695, CELF_RS15195, CELF_RS12545, CELF_RS05545